Limosilactobacillus_frumenti_MAG_01__testmultiplegenomes.RAST.fbamodel (TheMEMOLab/SalmonMicrobialGenomeAtlas_SMGA): Glycerophospholipid metabolism
Organism: Limosilactobacillus frumenti
4 reactions and 2 genes.
The model file names no subsystems; reactions are grouped by the subsystem or pathway that their identifiers have in BiGG, VMH, KEGG or MetaCyc, so a group may be only a fragment of its pathway.

- H2O + Glycerophosphocholine -> H+ + Glycerol-3-phosphate + Choline in the cytosol_0. sn-Glycero-3-phosphocholine glycerophosphohydrolase (EC 3.1.4.2, 3.1.4.46), encoded by Limosilactobacillus_frumenti_MAG_01__testmultiplegenomes.RAST.CDS.1076.
- NADP + Glycerol-3-phosphate <-> NADPH + H+ + Glycerone-phosphate in the cytosol_0. sn-Glycerol-3-phosphate:NADP+ 2-oxidoreductase (EC 1.1.1.94), encoded by Limosilactobacillus_frumenti_MAG_01__testmultiplegenomes.RAST.CDS.23.
- NAD + Glycerol-3-phosphate <-> NADH + H+ + Glycerone-phosphate in the cytosol_0. sn-Glycerol-3-phosphate:NAD+ 2-oxidoreductase (EC 1.1.1.8, 1.1.1.94), encoded by Limosilactobacillus_frumenti_MAG_01__testmultiplegenomes.RAST.CDS.23.
- H2O + Glycerophosphoethanolamine -> H+ + Glycerol-3-phosphate + Aminoethanol in the cytosol_0. sn-Glycero-3-phosphoethanolamine glycerophosphohydrolase (EC 3.1.4.2, 3.1.4.46), encoded by Limosilactobacillus_frumenti_MAG_01__testmultiplegenomes.RAST.CDS.1076.